One subsystem of Path2Models BMID000000142057, a genome-scale metabolic model of Propionibacterium acnes 6609: 14 reactions and 11 genes.
The model assigns no subsystems; reactions are grouped by the KEGG pathway of their KEGG reaction, so a group may be only a fragment of its pathway. Arrows are two-way because the pipeline did not curate directions.

1. UDP-N-acetylmuramoyl-L-alanyl-D-glutamyl-meso-2,6-diaminoheptanedioate:D-alanyl-D-alanine ligase(ADP-forming), EC 6.3.2.10, 6.3.2.15
   H(+) + UDP-N-acetylmuramoyl-L-alanyl-D-glutamyl-6-carboxy-L-lysyl-D-alanyl-D-alanine + ADP + phosphate <-> UDP-N-acetylmuramoyl-L-alanyl-D-gamma-glutamyl-meso-2,6-diaminoheptanedioate(4-) + ATP + D-alanyl-D-alanine  (intracellular)
   Genes: TIB1ST10_03895

2. D-alanine:D-alanine ligase (ADP-forming), EC 6.3.2.4
   H(+) + D-alanyl-D-alanine + ADP + phosphate <-> 2 D-alanine zwitterion + ATP  (intracellular)
   Genes: TIB1ST10_07000 or TIB1ST10_11900

3. UDP-N-acetylmuramoyl-L-alanyl-D-glutamyl-L-lysine:alanyl-D-alanine ligase (ADP-forming), EC 6.3.2.10
   H(+) + ADP + UDP-N-acetyl-alpha-D-muramoyl-L-alanyl-gamma-D-glutamyl-L-lysyl-D-alanyl-D-alanine + phosphate <-> ATP + D-alanyl-D-alanine + UDP-N-acetylmuramoyl-L-alanyl-D-gamma-glutamyl-L-lysine(3-)  (intracellular)
   Genes: TIB1ST10_03895

4. UDP-N-acetylmuramoyl-L-alanyl-D-glutamate:(L)-meso-2,6-diaminoheptanedioate gamma-ligase (ADP-forming), EC 6.3.2.13
   H(+) + UDP-N-acetylmuramoyl-L-alanyl-D-gamma-glutamyl-meso-2,6-diaminoheptanedioate(4-) + ADP + phosphate <-> ATP + meso-2,6-diaminopimelic acid dizwitterion + UDP-N-acetylmuramoyl-L-alanyl-D-glutamate(4-)  (intracellular)
   Genes: TIB1ST10_03890

5. UDP-N-acetylmuramoyl-L-alanine:D-glutamate ligase(ADP-forming), EC 6.3.2.9
   H(+) + ADP + phosphate + UDP-N-acetylmuramoyl-L-alanyl-D-glutamate(4-) <-> UDP-N-acetylmuramoyl-L-alaninate(3-) + ATP + D-glutamate  (intracellular)
   Genes: TIB1ST10_03905

6. UDP-N-acetylmuramate:L-alanine ligase (ADP-forming), EC 6.3.2.8
   H(+) + UDP-N-acetylmuramoyl-L-alaninate(3-) + ADP + phosphate <-> ATP + L-alanine zwitterion + UDP-N-acetyl-alpha-D-muramate  (intracellular)
   Genes: TIB1ST10_03920

7. UDP-N-acetylmuramate:NADP+ oxidoreductase, EC 1.1.1.158
   H(+) + NADH(2-) + UDP-N-acetyl-3-O-(1-carboxylatovinyl)-alpha-D-glucosamine <-> UDP-N-acetyl-alpha-D-muramate + NAD(+)  (intracellular)
   Genes: TIB1ST10_09665

8. UDP-N-acetylmuramate:NADP+ oxidoreductase, EC 1.1.1.158
   H(+) + UDP-N-acetyl-3-O-(1-carboxylatovinyl)-alpha-D-glucosamine + NADPH <-> NADP(+) + UDP-N-acetyl-alpha-D-muramate  (intracellular)
   Genes: TIB1ST10_09665

9. undecaprenyl-diphosphate phosphohydrolase, EC 3.6.1.27
   H2O + Undecaprenyl diphosphate <-> H(+) + ditrans,octacis-undecaprenyl phosphate + phosphate  (intracellular)
   Genes: TIB1ST10_11340

10. UDPMurAc(oyl-L-Ala-D-gamma-Glu-L-Lys-D-Ala-D-Ala):undecaprenyl-phosphate phospho-N-acetylmuramoyl-pentapeptide-transferase, EC 2.7.8.13
   undecaprenyldiphosphonato-N-acetylmuramoyl-L-alanyl-D-gamma-glutamyl-L-lysyl-D-alanyl-D-alanine + UMP(2-) <-> UDP-N-acetyl-alpha-D-muramoyl-L-alanyl-gamma-D-glutamyl-L-lysyl-D-alanyl-D-alanine + ditrans,octacis-undecaprenyl phosphate  (intracellular)
   Genes: TIB1ST10_03900

11. UDP-N-acetylmuramoyl-L-alanyl-gamma-D-glutamyl-meso-2,6-diaminopimeloyl-D-alanyl-D-alanine:undecaprenyl-phosphate phospho-N-acetylmuramoyl-pentapeptide-transferase, EC 2.7.8.13
   UDP-N-acetylmuramoyl-L-alanyl-D-glutamyl-6-carboxy-L-lysyl-D-alanyl-D-alanine + ditrans,octacis-undecaprenyl phosphate <-> N-acetylmuramoyl-L-alanyl-D-glutamyl-meso-2,6-diaminopimelyl-D-alanyl-D-alanine-diphosphoundecaprenol + UMP(2-)  (intracellular)
   Genes: TIB1ST10_03900

12. UDP-N-acetyl-D-glucosamine:undecaprenyl-diphospho-N-acetylmuramoyl-L-alanyl-gamma-D-glutamyl-meso-2,6-diaminopimeloyl-D-alanyl-D-alanine 4-beta-N-acetylglucosaminlytransferase, EC 2.4.1.227
   H(+) + N-acetylmuramoyl-L-alanyl-D-glutamyl-meso-2,6-diaminopimelyl-D-alanyl-D-alanine-diphosphoundecaprenyl-N-acetylglucosamine + UDP <-> N-acetylmuramoyl-L-alanyl-D-glutamyl-meso-2,6-diaminopimelyl-D-alanyl-D-alanine-diphosphoundecaprenol + UDP-N-acetyl-alpha-D-glucosamine(2-)  (intracellular)
   Genes: TIB1ST10_03915

13. Phosphoenolpyruvate:UDP-N-acetyl-D-glucosamine 1-carboxyvinyl-transferase, EC 2.5.1.7
   UDP-N-acetyl-alpha-D-glucosamine(2-) + phosphoenolpyruvate <-> UDP-N-acetyl-3-O-(1-carboxylatovinyl)-alpha-D-glucosamine + phosphate  (intracellular)
   Genes: TIB1ST10_06290

14. UDP-N-acetyl-D-glucosamine:N-acetyl-alpha-D-muramyl(oyl-L-Ala-gamma-D-Glu-L-Lys-D-Ala-D-Ala)-diphosphoundecaprenol 4-beta-N-acetylglucosaminlytransferase, EC 2.4.1.227
   H(+) + undecaprenyldiphosphonato-N-acetyl-(N-acetylglucosaminyl)muramoyl-L-alanyl-gamma-D-glutamyl-L-lysyl-D-alanyl-D-alanine + UDP <-> undecaprenyldiphosphonato-N-acetylmuramoyl-L-alanyl-D-gamma-glutamyl-L-lysyl-D-alanyl-D-alanine + UDP-N-acetyl-alpha-D-glucosamine(2-)  (intracellular)
   Genes: TIB1ST10_03915

Genes: TIB1ST10_03895, TIB1ST10_03890, TIB1ST10_03920, TIB1ST10_03905, TIB1ST10_07000, TIB1ST10_11900, TIB1ST10_06290, TIB1ST10_09665, TIB1ST10_11340, TIB1ST10_03915, TIB1ST10_03900

Subsystem: Peptidoglycan biosynthesis